SRR9206372.asm1 (Gibbons-Lab/2021_microbiome_course_data): Purine and Pyrimidine Biosynthesis
Organism: an organism or community that the file does not name
28 reactions and 28 genes.
The model file names no subsystems; reactions are grouped by the subsystem or pathway that their identifiers have in BiGG, VMH, KEGG or MetaCyc, so a group may be only a fragment of its pathway.

1. Adenylosuccinate synthase (ADSS), EC 6.3.4.4
   L-Aspartate + GTP + IMP → N6-(1,2-Dicarboxyethyl)-AMP + GDP + 2 H+ + Phosphate  (cytosol)
   Genes: k141_24_157

2. Adenylsuccinate lyase (ADSL1r), EC 4.3.2.2
   N6-(1,2-Dicarboxyethyl)-AMP ⇌ AMP + Fumarate  (cytosol)
   Genes: k141_43_411

3. Adenylosuccinate lyase (ADSL2r), EC 4.3.2.2
   (S)-2-[5-Amino-1-(5-phospho-D-ribosyl)imidazole-4-carboxamido]succinate ⇌ 5-Amino-1-(5-Phospho-D-ribosyl)imidazole-4-carboxamide + Fumarate  (cytosol)
   Genes: k141_43_411

4. Phosphoribosylaminoimidazolecarboxamide formyltransferase (AICART), EC 2.1.2.3
   10-Formyltetrahydrofolate + 5-Amino-1-(5-Phospho-D-ribosyl)imidazole-4-carboxamide ⇌ 5-Formamido-1-(5-phospho-D-ribosyl)imidazole-4-carboxamide + 5,6,7,8-Tetrahydrofolate  (cytosol)
   Genes: k141_9_15

5. IMP cyclohydrolase (IMPC), EC 2.1.2.3, 3.5.4.10
   H2O + IMP ⇌ 5-Formamido-1-(5-phospho-D-ribosyl)imidazole-4-carboxamide  (cytosol)
   Genes: k141_9_15

6. Phosphoribosylglycinamide formyltransferase (GARFT), EC 2.1.2.2
   10-Formyltetrahydrofolate + N1-(5-Phospho-D-ribosyl)glycinamide ⇌ N2-Formyl-N1-(5-phospho-D-ribosyl)glycinamide + H+ + 5,6,7,8-Tetrahydrofolate  (cytosol)
   Genes: k141_54_37 or k141_9_14 or k141_9_16

7. Phosphoribosylformylglycinamidine synthase (PRFGS), EC 6.3.5.3
   ATP + N2-Formyl-N1-(5-phospho-D-ribosyl)glycinamide + L-Glutamine + H2O → ADP + 2-(Formamido)-N1-(5-phospho-D-ribosyl)acetamidine + L-Glutamate + 2 H+ + Phosphate  (cytosol)
   Genes: k141_9_20

8. Phosphoribosylaminoimidazole synthase (PRAIS), EC 6.3.3.1
   ATP + 2-(Formamido)-N1-(5-phospho-D-ribosyl)acetamidine → ADP + 5-amino-1-(5-phospho-D-ribosyl)imidazole + H+ + Phosphate  (cytosol)
   Genes: k141_9_14 or k141_9_17

9. Phosphoribosylaminoimidazole carboxylase (AIRC2), EC 6.3.4.18
   5-amino-1-(5-phospho-D-ribosyl)imidazole + ATP + Bicarbonate → 5-phosphoribosyl-5-carboxyaminoimidazole + ADP + H+ + Phosphate  (cytosol)
   Genes: k141_9_21 or k141_9_22

10. Phosphoribosylaminoimidazole carboxylase (mutase rxn) (AIRC3), EC 5.4.99.18
   5-amino-1-(5-phospho-D-ribosyl)imidazole-4-carboxylate ⇌ 5-phosphoribosyl-5-carboxyaminoimidazole  (cytosol)
   Genes: k141_9_22

11. Fumarate dependent DHORD (DHORDfum), EC 1.3.98.1
   (S)-Dihydroorotate + Fumarate → Orotate + Succinate  (cytosol)
   Genes: k141_17_16 or k141_17_182 or k141_17_40

12. Orotate phosphoribosyltransferase (ORPT), EC 2.4.2.10
   Orotidine 5'-phosphate + Diphosphate ⇌ Orotate + 5-Phospho-alpha-D-ribose 1-diphosphate  (cytosol)
   Genes: k141_17_186

13. Glutamine phosphoribosyldiphosphate amidotransferase (GLUPRT), EC 2.4.2.14
   L-Glutamine + H2O + 5-Phospho-alpha-D-ribose 1-diphosphate → L-Glutamate + Diphosphate + 5-Phospho-beta-D-ribosylamine  (cytosol)
   Genes: k141_9_18

14. Phosphoribosylglycinamide synthase (PRAGSr), EC 6.3.4.13
   ATP + Glycine + 5-Phospho-beta-D-ribosylamine ⇌ ADP + N1-(5-Phospho-D-ribosyl)glycinamide + H+ + Phosphate  (cytosol)
   Genes: k141_9_14 or k141_9_17

15. GAR transformylase-T (GART), EC 2.1.2.-
   ATP + Formate + N1-(5-Phospho-D-ribosyl)glycinamide → ADP + N2-Formyl-N1-(5-phospho-D-ribosyl)glycinamide + H+ + Phosphate  (cytosol)
   Genes: k141_54_37 or k141_9_16

16. Aspartate carbamoyltransferase (ASPCT), EC 2.1.3.2
   L-Aspartate + Carbamoyl phosphate → N-Carbamoyl-L-aspartate + H+ + Phosphate  (cytosol)
   Genes: k141_17_180 or k141_17_187 or (k141_17_178 and k141_17_187)

17. Dihydroorotase (DHORTS), EC 3.5.2.3
   (S)-Dihydroorotate + H2O ⇌ N-Carbamoyl-L-aspartate + H+  (cytosol)
   Genes: k141_17_178 or k141_17_187

18. CTP synthase (glutamine) (CTPS2), EC 6.3.4.2
   ATP + L-Glutamine + H2O + UTP → ADP + CTP + L-Glutamate + 2 H+ + Phosphate  (cytosol)
   Genes: k141_5_67

19. Dihydoorotic acid dehydrogenase (quinone8) (DHORD2)
   (S)-Dihydroorotate + Ubiquinone-8 → Orotate + Ubiquinol-8  (cytosol)
   Genes: k141_17_181 or k141_17_40 or (k141_17_181 and k141_17_182)

20. Dihydroorotic acid (menaquinone-8) (DHORD5)
   (S)-Dihydroorotate + Menaquinone 8 → Menaquinol 8 + Orotate  (cytosol)
   Genes: k141_17_40 or (k141_17_181 and k141_17_182)

21. Dihydoorotic acid dehydrogenase  irreversible (DHORDi), EC 1.3.99.11
   (S)-Dihydroorotate + O2 → Hydrogen peroxide + Orotate  (cytosol)
   Genes: k141_17_40 or (k141_17_181 and k141_17_182)

22. IMP dehydrogenase (IMPD), EC 1.1.1.205
   H2O + IMP + NAD+ → H+ + NADH + Xanthosine 5'-phosphate  (cytosol)
   Genes: k141_66_30

23. GMP synthase (GMPS), EC 6.3.5.2
   ATP + Ammonium + Xanthosine 5'-phosphate → AMP + GMP + 2 H+ + Diphosphate  (cytosol)
   Genes: k141_66_29

24. Guanylate kinase  GMPdATP (GK2), EC 2.7.4.8
   DATP + GMP ⇌ DADP + GDP  (cytosol)
   Genes: k141_16_162

25. GMP synthase (GMPS2), EC 6.3.5.2
   ATP + L-Glutamine + H2O + Xanthosine 5'-phosphate → AMP + L-Glutamate + GMP + 2 H+ + Diphosphate  (cytosol)
   Genes: k141_66_29

26. Orotidine-5'-phosphate decarboxylase (OMPDC), EC 4.1.1.23
   H+ + Orotidine 5'-phosphate → CO2 + UMP  (cytosol)
   Genes: k141_17_183

27. Phosphoribosylaminoimidazolesuccinocarboxamide synthase (PRASCSi), EC 6.3.2.6
   5-amino-1-(5-phospho-D-ribosyl)imidazole-4-carboxylate + L-Aspartate + ATP → (S)-2-[5-Amino-1-(5-phospho-D-ribosyl)imidazole-4-carboxamido]succinate + ADP + H+ + Phosphate  (cytosol)
   Genes: k141_9_19

28. YUMP synthetase (YUMPS)
   Alpha-D-Ribose 5-phosphate + Uracil ⇌ H2O + Pseudouridine 5 phosphate  (cytosol)
   Genes: k141_24_164 or k141_48_291 or (k141_24_164 and k141_38_16)